Path2Models BMID000000141253: Propanoate metabolism
Organism: Sodalis glossinidius (strain morsitans)
10 reactions and 12 genes.
The model assigns no subsystems; reactions are grouped by the KEGG pathway of their KEGG reaction, so a group may be only a fragment of its pathway. Arrows are two-way because the pipeline did not curate directions.

1. glycerone-phosphate phosphate-lyase (methylglyoxal-forming) (MNXR3520_i), EC 4.2.3.3
   methylglyoxal + phosphate <-> glycerone phosphate  (intracellular)
   Genes: SG1032

2. Acetyl-CoA:carbon-dioxide ligase (ADP-forming) (MNXR358_i), EC 6.4.1.2
   H(+) + malonyl-CoA(5-) + ADP + phosphate <-> acetyl-CoA(4-) + ATP + bicarbonate  (intracellular)
   Genes: SG0152 or SG0153 or SG1617 or SG1927

3. (2S,3R)-3-Hydroxybutane-1,2,3-tricarboxylate hydro-lyase (MNXR3548_i), EC 4.2.1.99
   (2S,3R)-3-hydroxybutane-1,2,3-tricarboxylate <-> (Z)-but-2-ene-1,2,3-tricarboxylate + H2O  (intracellular)
   Genes: SG0477

4. ATP:propanoate adenylyltransferase (MNXR5887_i), EC 2.8.3.1, 6.2.1.1, 6.2.1.17
   H(+) + ATP + propionate <-> diphosphate(3-) + propanoyl-AMP(1-)  (intracellular)
   Genes: SG2122

5. Propionyladenylate:CoA propionyltransferase (MNXR5630_i), EC 6.2.1.1, 6.2.1.17
   H(+) + AMP + propionyl-CoA(4-) <-> CoA + propanoyl-AMP(1-)  (intracellular)
   Genes: SG2122

6. ATP:propanoate phosphotransferase (MNXR4375_i), EC 2.7.2.1, 2.7.2.15
   ATP + propionate <-> propanoyl phosphate + ADP  (intracellular)
   Genes: SG1606

7. propanoyl-CoA:phosphate propanoyltransferase (MNXR4501_i), EC 2.3.1.8, 2.3.1.n10
   CoA + propanoyl phosphate <-> propionyl-CoA(4-) + phosphate  (intracellular)
   Genes: SG1607

8. propanoyl-CoA:formate C-propanoyltransferase (MNXR3938_i), EC 2.3.1.54
   formate + propionyl-CoA(4-) <-> CoA + 2-oxobutanoate  (intracellular)
   Genes: SG0988

9. Succinate:CoA ligase (ADP-forming) (MNXR4958_i), EC 6.2.1.4, 6.2.1.5
   ADP + phosphate + succinyl-CoA(5-) <-> CoA + succinate(2-) + ATP  (intracellular)
   Genes: SG0878 or SG0879

10. Succinate:CoA ligase (GDP-forming) (MNXR55927_i), EC 6.2.1.4
   H(+) + CoA + succinate(2-) + GTP <-> GDP(2-) + phosphate + succinyl-CoA(5-)  (intracellular)
   Genes: SG0878 or SG0879

Genes: SG0878, SG0879, SG1032, SG0152, SG0153, SG1617, SG1927, SG1607, SG0988, SG0477, SG2122, SG1606